Cardiolipin Biosynthesis CL(18:0/22:5(4Z,7Z,10Z,13Z,16Z)/18:1(9Z)/22:5(4Z,7Z,10Z,13Z,16Z)) (SMP0069754, PW070768)

Organism: Mus musculus
Category: Metabolic

Summary:
Cardiolipin (CL) is an important component of the inner mitochondrial membrane where it constitutes about 20% of the total lipid composition. It is essential for the optimal function of numerous enzymes that are involved in mitochondrial energy metabolism (Wikipedia). Cardiolipin biosynthesis occurs mainly in the mitochondria, but there also exists an alternative synthesis route for CDP-diacylglycerol that takes place in the endoplasmic reticulum. This second route may supplement this pathway. All membrane-localized enzymes are coloured dark green in the image. First, dihydroxyacetone phosphate (or glycerone phosphate) from glycolysis is used by the cytosolic enzyme glycerol-3-phosphate dehydrogenase [NAD(+)] to synthesize sn-glycerol 3-phosphate. Second, the mitochondrial outer membrane enzyme glycerol-3-phosphate acyltransferase esterifies an acyl-group to the sn-1 position of sn-glycerol 3-phosphate to form 1-acyl-sn-glycerol 3-phosphate (lysophosphatidic acid or LPA). Third, the enzyme 1-acyl-sn-glycerol-3-phosphate acyltransferase converts LPA into phosphatidic acid (PA or 1,2-diacyl-sn-glycerol 3-phosphate) by esterifying an acyl-group to the sn-2 position of the glycerol backbone. PA is then transferred to the inner mitochondrial membrane to continue cardiolipin synthesis. Fourth, magnesium-dependent phosphatidate cytidylyltransferase catalyzes the conversion of PA into CDP-diacylglycerol. Fifth, CDP-diacylglycerol--glycerol-3-phosphate 3-phosphatidyltransferase synthesizes phosphatidylglycerophosphate (PGP). Sixth, phosphatidylglycerophosphatase and protein-tyrosine phosphatase dephosphorylates PGP to form phosphatidylglycerol (PG). Last, cardiolipin synthase catalyzes the synthesis of cardiolipin by transferring a phosphatidyl group from a second CDP-diacylglycerol to PG. It requires a divalent metal cation cofactor.

Proteins:
Glycerol-3-phosphate acyltransferase 1, mitochondrial (Gpam, Q61586); Phosphatidylglycerophosphatase and protein-tyrosine phosphatase 1 (Ptpmt1, Q66GT5); CDP-diacylglycerol--glycerol-3-phosphate 3-phosphatidyltransferase, mitochondrial (Pgs1, Q8BHF7); Phosphatidate cytidylyltransferase 2 (Cds2, Q99L43); 1-acyl-sn-glycerol-3-phosphate acyltransferase epsilon (Agpat5, Q9D1E8); Cardiolipin synthase (CMP-forming) (Crls1, Q80ZM8); Glycerol-3-phosphate dehydrogenase [NAD(+)], cytoplasmic (Gpd1, P13707)

Metabolites:
CDP-DG(18:0/22:5(4Z,7Z,10Z,13Z,16Z)); CDP-DG(18:1(9Z)/22:5(4Z,7Z,10Z,13Z,16Z)); CL(18:0/22:5(4Z,7Z,10Z,13Z,16Z)/18:1(9Z)/22:5(4Z,7Z,10Z,13Z,16Z)); Coenzyme A; Cytidine monophosphate; Cytidine triphosphate; Dihydroxyacetone phosphate; Glycerol 3-phosphate; Hydrogen Ion; LPA(18:0/0:0); NAD; NADH; Osbondoyl-CoA; PA(18:0/22:5(4Z,7Z,10Z,13Z,16Z)); PG(18:0/22:5(4Z,7Z,10Z,13Z,16Z)); PGP(18:0/22:5(4Z,7Z,10Z,13Z,16Z)); Phosphate; Pyrophosphate; Stearoyl-CoA; Water

Reactions:
1. NADH + Dihydroxyacetone phosphate + Hydrogen Ion => NAD + Glycerol 3-phosphate; enzyme: Glycerol-3-phosphate dehydrogenase [NAD(+)], cytoplasmic (Gpd1)
2. Stearoyl-CoA + Glycerol 3-phosphate => Coenzyme A + LPA(18:0/0:0); enzyme: Glycerol-3-phosphate acyltransferase 1, mitochondrial (Gpam)
3. Osbondoyl-CoA + LPA(18:0/0:0) => Coenzyme A + PA(18:0/22:5(4Z,7Z,10Z,13Z,16Z)); enzyme: 1-acyl-sn-glycerol-3-phosphate acyltransferase epsilon (Agpat5)
4. Transport: PA(18:0/22:5(4Z,7Z,10Z,13Z,16Z)) [Mitochondrial Outer Membrane] => PA(18:0/22:5(4Z,7Z,10Z,13Z,16Z)) [Mitochondrial Inner Membrane]
5. Cytidine triphosphate + PA(18:0/22:5(4Z,7Z,10Z,13Z,16Z)) => CDP-DG(18:0/22:5(4Z,7Z,10Z,13Z,16Z)) + Pyrophosphate; enzyme: Phosphatidate cytidylyltransferase 2 (Cds2); EC 2.7.7.41
6. CDP-DG(18:0/22:5(4Z,7Z,10Z,13Z,16Z)) + Glycerol 3-phosphate => Cytidine monophosphate + PGP(18:0/22:5(4Z,7Z,10Z,13Z,16Z)); enzyme: CDP-diacylglycerol--glycerol-3-phosphate 3-phosphatidyltransferase, mitochondrial (Pgs1); EC 2.7.8.5
7. Water + PGP(18:0/22:5(4Z,7Z,10Z,13Z,16Z)) => PG(18:0/22:5(4Z,7Z,10Z,13Z,16Z)) + Phosphate; enzyme: Phosphatidylglycerophosphatase and protein-tyrosine phosphatase 1 (Ptpmt1)
8. PG(18:0/22:5(4Z,7Z,10Z,13Z,16Z)) + CDP-DG(18:1(9Z)/22:5(4Z,7Z,10Z,13Z,16Z)) => Cytidine monophosphate + CL(18:0/22:5(4Z,7Z,10Z,13Z,16Z)/18:1(9Z)/22:5(4Z,7Z,10Z,13Z,16Z)); enzyme: Cardiolipin synthase (CMP-forming) (Crls1)

Linked pathways:
Glycolysis via Dihydroxyacetone phosphate